Degradation of flavonoids - Burkholderia humptydooensis 2002721687
KEGG pathway bul00946
Organism: Burkholderia humptydooensis 2002721687 (Prokaryotes > Bacteria > Betaproteobacteria > Burkholderia)
The steps and any description are KEGG's general ones. This genome's genes are matched to them by orthology.
Class: Metabolism > Biosynthesis of other secondary metabolites

Reactions:
- Daidzin => Daidzein. Daidzin + H2O <=> Daidzein + beta-D-Glucose (R13051, EC 3.2.1.21). Catalysed by beta-glucosidase: BW21_2946, BW21_3675.
- Genistin => Genistein. Genistin + H2O <=> Genistein + beta-D-Glucose (R13052, EC 3.2.1.21). Catalysed by beta-glucosidase: BW21_2946, BW21_3675.
- Isoquercitrin => Quercetin. Isoquercitrin + H2O <=> Quercetin + beta-D-Glucose (R13065, EC 3.2.1.21). Catalysed by beta-glucosidase: BW21_2946, BW21_3675.
- Naringenin 7-O-beta-D-glucoside => Naringenin. Naringenin 7-O-beta-D-glucoside + H2O <=> Naringenin + beta-D-Glucose (R13081, EC 3.2.1.21). Catalysed by beta-glucosidase: BW21_2946, BW21_3675.
